Lactobacillus gasseri strain 505 (Tjmoutinho/Lactobacillus): Ubiquinone and other terpenoid-quinone biosynthesis
Organism: Lactobacillus gasseri
6 reactions.
The model file names no subsystems; reactions are grouped by the subsystem or pathway that their identifiers have in BiGG, VMH, KEGG or MetaCyc, so a group may be only a fragment of its pathway.

- S-Adenosyl-L-methionine + 2-Octaprenyl-6-hydroxyphenol -> S-Adenosyl-homocysteine + H+ + 2-Octaprenyl-6-methoxyphenol in the cytosol. S-adenosyl-L-methionine:3-(all-trans-octaprenyl)benzene-1,2-diol 2-O-methyltransferase (EC 2.1.1.222), no gene assigned.
- 4-Hydroxybenzoate + Farnesylfarnesylgeraniol -> PPi + H+ + 3-Octaprenyl-4-hydroxybenzoate in the cytosol. all-trans-octaprenyl-diphosphate:4-hydroxybenzoate 3-octaprenyltransferase (EC 2.5.1.-, 2.5.1.39), no gene assigned.
- H+ + 3-Octaprenyl-4-hydroxybenzoate -> CO2 + 2-Octaprenylphenol in the cytosol. 3-octaprenyl-4-hydroxybenzoate carboxy-lyase (EC 4.1.1.-), no gene assigned.
- S-Adenosyl-L-methionine + 2-Octaprenyl-6-methoxy-1,4-benzoquinone -> S-Adenosyl-homocysteine + H+ + 2-Octaprenyl-3-methyl-6-methoxy-1,4-benzoquinone in the cytosol. rxn03397_c (EC 2.1.1.201), no gene assigned.
- NADPH + O2 + H+ + 2-Octaprenyl-3-methyl-6-methoxy-1,4-benzoquinone -> H2O + NADP + 2-Octaprenyl-3-methyl-5-hydroxy-6-methoxy-1,4-benzoquinone in the cytosol. 2-Octaprenyl-3-methyl-6-methoxy-1,4-benzoquinone ,NADPH2:oxygen oxidoreductase (EC 1.14.13.-), no gene assigned.
- S-Adenosyl-L-methionine + 2-Octaprenyl-3-methyl-5-hydroxy-6-methoxy-1,4-benzoquinone -> S-Adenosyl-homocysteine + H+ + Ubiquinone-8 in the cytosol. 3-demethylubiquinone-9 3-o-methyltransferase (EC 2.1.1.64), no gene assigned.